AGORA2 Bacillus mycoides AH603: Valine, leucine, and isoleucine metabolism
Organism: Bacillus mycoides AH603
46 reactions and 55 genes.

- 2-methylbutanoyl-CoA(4-) + dihydrolipoamide ⇌ S-(2-Methylbutanoyl)-dihydrolipoamide + CoA in the cytosol. (S)-2-methylbutanoyl-CoA:enzyme N6-(dihydrolipoyl)lysine S-(2-methylbutanoyl)transferase (EC 2.3.1.168), encoded by BCERE0026_RS19485. MetaNetX MNXR80058.
- dihydrolipoamide + Isovaleryl-CoA ⇌ S-(2-Methylbutanoyl)-dihydrolipoamide + CoA in the cytosol. 3-methylbutanoyl-CoA:enzyme N6-(dihydrolipoyl)lysine (EC 2.3.1.168), encoded by BCERE0026_RS19485. MetaNetX MNXR80105.
- 2-Methyl-1-hydroxybutyl-TPP + lipoamide ⇌ S-(2-Methylbutanoyl)-dihydrolipoamide + Thiamine diphosphate in the cytosol. LPAMMBT2 (EC 1.2.4.4), encoded by BCERE0026_RS19480 and BCERE0026_RS19475. MetaNetX MNXR80309.
- 3-methyl-2-oxobutanoate + H+ + Thiamine diphosphate → 2-Methyl-1-hydroxypropyl-TPP + CO2 in the cytosol. Branched-chain alpha-keto acid dehydrogenase, E1 component, beta subunit (EC 1.2.4.4), encoded by BCERE0026_RS19480 and BCERE0026_RS19475. MetaNetX MNXR75110.
- 2-Methyl-1-hydroxypropyl-TPP + lipoamide ⇌ S-(2-Methylpropanoyl)-dihydrolipoamide + Thiamine diphosphate in the cytosol. LPAMMPT (EC 1.2.4.4), encoded by BCERE0026_RS19475 and BCERE0026_RS19480. MetaNetX MNXR80306.
- dihydrolipoamide + isobutyryl-CoA(4-) ⇌ S-(2-Methylpropanoyl)-dihydrolipoamide + CoA in the cytosol. 2-methylpropanoyl-coa[c]:enzyme N6-(dihydrolipoyl)lysine (EC 2.3.1.168), encoded by BCERE0026_RS19485. MetaNetX MNXR79575.
- 3-methyl-2-oxopentanoate + H+ + Thiamine diphosphate → 2-Methyl-1-hydroxybutyl-TPP + CO2 in the cytosol. 3 methyl 2 oxopentanoate decarboxylase (EC 1.2.4.4), encoded by BCERE0026_RS19480 and BCERE0026_RS19475. MetaNetX MNXR80308.
- 4-methyl-2-oxopentanoate + H+ + Thiamine diphosphate → 3-Methyl-1-hydroxybutyl-TPP + CO2 in the cytosol. 4-methyl-2-oxopentanoate decarboxylase (EC 1.2.4.4), encoded by BCERE0026_RS19475 and BCERE0026_RS19480. MetaNetX MNXR75112.
- 3-Methyl-1-hydroxybutyl-TPP + lipoamide ⇌ S-(3-Methylbutanoyl)-dihydrolipoamide + Thiamine diphosphate in the cytosol. LPAMMBT (EC 1.2.4.4), encoded by BCERE0026_RS19480 and BCERE0026_RS19475. MetaNetX MNXR80307.
- 2-Oxobutanoate + Hydroxy ethyl Thiamin diphosphate ⇌ (S)-2-Aceto-2-hydroxybutanoate + Thiamine diphosphate in the cytosol. (S)-2-Aceto-2-hydroxybutanoate pyruvate-lyase (carboxylating) (EC 2.2.1.6), encoded by 526990.3.3315_6.peg or 526990.3.3316_7.peg. MetaNetX MNXR79679.
- (S)-2-Aceto-2-hydroxybutanoate ⇌ (R)-3-Hydroxy-3-methyl-2-oxopentanoate in the cytosol. (S)-2-Aceto-2-hydroxybutanoate isomerase (EC 1.1.1.86, 5.4.99.3), encoded by (BCERE0026_RS06405 or WP_002126277.1) or (BCERE0026_RS06405 or WP_002126277.1). MetaNetX MNXR76597.
- (R)-2,3-Dihydroxy-3-methylpentanoate + NADP+ ⇌ (R)-3-Hydroxy-3-methyl-2-oxopentanoate + H+ + NADPH in the cytosol. (R)-2,3-Dihydroxy-3-methylpentanoate:NADP+ oxidoreductase (EC 1.1.1.86), encoded by (WP_002126277.1 or BCERE0026_RS06405) or (BCERE0026_RS06405 or WP_002126277.1). MetaNetX MNXR83171.
- (S)-2-Aceto-2-hydroxybutanoate + H+ + NADPH ⇌ (R)-2,3-Dihydroxy-3-methylpentanoate + NADP+ in the cytosol. ketol-acid reductoisomerase (2-Acetolactate) (EC 1.1.1.86), encoded by 526990.3.3317.peg.
- (R)-2,3-Dihydroxy-3-methylpentanoate → 3-methyl-2-oxopentanoate + H2O in the cytosol. Dihydroxy-acid dehydratase (2,3-dihydroxy-3-methylpentanoate) (EC 4.2.1.9), encoded by 526990.3.3731.peg. MetaNetX MNXR79704.
- 2-Oxoglutarate + L-isoleucine ⇌ 3-methyl-2-oxopentanoate + L-glutamate in the cytosol. Isoleucine Transaminase (EC 2.6.1.42), encoded by 526990.3.3314_18.peg. Rhea 24804; KEGG R02199; MetaNetX MNXR96228.
- 2-Oxoglutarate + L-leucine ⇌ 4-methyl-2-oxopentanoate + L-glutamate in the cytosol. Leucine Transaminase (EC 2.6.1.42, 2.6.1.6, 2.6.1.67), encoded by 526990.3.3314_18.peg. Rhea 18324; KEGG R01090; MetaNetX MNXR96229.
- 2-Oxoglutarate + L-valine ⇌ 3-methyl-2-oxobutanoate + L-glutamate in the cytosol. Valine Transaminase (EC 2.6.1.42, 2.6.1.6), encoded by 526990.3.3314_18.peg. KEGG R01214; MetaNetX MNXR96230.
- 3-Carboxy-3-hydroxy-4-methylpentanoate + CoA + H+ ⇌ 3-methyl-2-oxobutanoate + Acetyl-CoA + H2O in the cytosol. 3-methyl-2-oxobutanoate synthase (EC 2.3.3.13, 4.1.3.12), encoded by 526990.3.3318.peg. MetaNetX MNXR3135.
- H2O + NAD+ + L-valine ⇌ 3-methyl-2-oxobutanoate + H+ + NADH + Ammonium in the cytosol. Valine dehydrogenase (NAD+) (EC 1.4.1.23), encoded by 526990.3.262.peg. MetaNetX MNXR93715.
- H+ + Pyruvate + Thiamine diphosphate → CO2 + Hydroxy ethyl Thiamin diphosphate in the cytosol. pyruvatethiamin diphosphate acetaldehydetransferase (EC 2.2.1.6), encoded by BCERE0026_RS12430 or ((BCERE0026_RS06400 or WP_000822948.1) and BCERE0026_RS06395) or BCERE0026_RS04065 or (BCERE0026_RS18585 and BCERE0026_RS18580) or (WP_002166310.1 or WP_002064436.1) or BCERE0026_RS12430. MetaNetX MNXR73600.
- (S)-2-Acetolactate + Thiamine diphosphate ⇌ Hydroxy ethyl Thiamin diphosphate + Pyruvate in the cytosol. 2-Acetolactate pyruvate-lyase (carboxylating) (EC 2.2.1.6), encoded by 526990.3.3315_6.peg or 526990.3.3316_7.peg. MetaNetX MNXR70454.
- H+ + 2 Pyruvate → (S)-2-Acetolactate + CO2 in the cytosol. acetolactate synthase (EC 2.2.1.6), encoded by WP_002064436.1 or WP_002166310.1. MetaNetX MNXR68259.
- (S)-2-Acetolactate ⇌ 2-Oxo-3-hydroxyisovalerate in the cytosol. (S)-2-Acetolactate isomerase (EC 5.4.99.3, 1.1.1.86), encoded by 526990.3.3317.peg. MetaNetX MNXR74397.
- (R)-2,3-Dihydroxy-3-methylbutanoate + NADP+ ⇌ 2-Oxo-3-hydroxyisovalerate + H+ + NADPH in the cytosol. ketol-acid reductoisomerase (2,3-dihydroxy-3-methylbutanoate) (EC 1.1.1.86), encoded by 526990.3.3317.peg. MetaNetX MNXR74267.
- (R)-2,3-Dihydroxy-3-methylbutanoate + NADP+ ⇌ (S)-2-Acetolactate + H+ + NADPH in the cytosol. ketol-acid reductoisomerase (2,3-dihydroxy-3-methylbutanoate) (EC 1.1.1.86), encoded by 526990.3.3317.peg. MetaNetX MNXR69294.
- S-Acetyldihydrolipoamide + Thiamine diphosphate → Hydroxy ethyl Thiamin diphosphate + lipoamide in the cytosol. Lipoamide synthase (EC 1.2.4.1), encoded by BCERE0026_RS18585 and BCERE0026_RS18580. MetaNetX MNXR79609.
- (S)-3-Hydroxyisobutyryl-CoA + H2O → 3-hydroxy-2-methylpropanoate + CoA + H+ in the cytosol. 3-hydroxyisobutyryl-CoA hydrolase (EC 3.1.2.4), encoded by (WP_002065275.1 or BCERE0026_RS10620) or (WP_002065275.1 or BCERE0026_RS10620). MetaNetX MNXR32754.
- 3-hydroxy-2-methylpropanoate + NAD+ → 2-methyl-3-oxopropanoate + H+ + NADH in the cytosol. 3 hydroxyisobutyrate dehydrogenase (EC 1.1.1.31), encoded by (BCERE0026_RS10605 or WP_002065271.1) or (WP_002067994.1 or BCERE0026_RS23395) or (BCERE0026_RS10605 or WP_002065271.1). MetaNetX MNXR2960.
- 2-methyl-3-oxopropanoate + CoA + NAD+ → CO2 + NADH + Propanoyl-CoA in the cytosol. methylmalonate-semialdehyde dehydrogenase (EC 1.2.1.27), encoded by BCERE0026_RS11325 or BCERE0026_RS10610. MetaNetX MNXR3609.
- 2 2-methylbutanoyl-CoA(4-) + O2 → 2 2-methylcrotonoyl-CoA(4-) + 2 H2O in the cytosol. (S)-2-methylbutanoyl-CoA:oxygen 2,3-oxidoreductase (EC 1.3.8.1), encoded by BCERE0026_RS10600 or BCERE0026_RS25030 or BCERE0026_RS23405 or BCERE0026_RS14960 or BCERE0026_RS25035. MetaNetX MNXR79601.
- FAD + Isovaleryl-CoA ⇌ 3-methylbut-2-enoyl-CoA(4-) + FADH2 in the cytosol. 3-Methylbutanoyl-CoA:(acceptor) 2,3-oxidoreductase (EC 1.3.8.4), encoded by BCERE0026_RS11565. MetaNetX MNXR81484.
- 3-methylbut-2-enoyl-CoA(4-) + ATP + Bicarbonate ⇌ trans-3-methylglutaconyl-CoA(5-) + ADP + H+ + phosphate in the cytosol. Methylcrotonyl-CoA carboxylase (EC 6.4.1.4), encoded by BCERE0026_RS11590 and BCERE0026_RS11570. MetaNetX MNXR3438.
- Hydroxymethylglutaryl-CoA ⇌ trans-3-methylglutaconyl-CoA(5-) + H2O in the cytosol. (S)-3-Hydroxy-3-methylglutaryl-CoA hydro-lyase (EC 4.2.1.18), encoded by BCERE0026_RS11585 or BCERE0026_RS11585. MetaNetX MNXR3519.
- 2 isobutyryl-CoA(4-) + O2 → 2 2-Methylprop-2-enoyl-CoA + 2 H2O in the cytosol. acyl-CoA dehydrogenase (Isobutiryl-CoA) (EC 1.3.8.1), encoded by BCERE0026_RS25035 or BCERE0026_RS25030 or BCERE0026_RS14960 or BCERE0026_RS23405 or BCERE0026_RS10600. MetaNetX MNXR428.
- L-leucine ⇌ (3R)-beta-Leucine in the cytosol. (2S)-alpha-Leucine 2,3-aminomutase, encoded by BCERE0026_RS23030 or WP_002067876.1 or WP_002065285.1.
- (R)-2,3-Dihydroxy-3-methylbutanoate → 3-methyl-2-oxobutanoate + H2O in the cytosol. dihydroxy-acid dehydratase (2,3-dihydroxy-3-methylbutanoate) (EC 4.2.1.9), encoded by 526990.3.3731.peg. MetaNetX MNXR68691.
- D-erythro-3-Methylmalate + NAD+ → 2-Oxobutanoate + CO2 + NADH in the cytosol. (2R,3S)-3-methylmalate:NAD+ oxidoreductase, encoded by 526990.3.3319.peg.
- 3-Carboxy-2-hydroxy-4-methylpentanoate + NAD+ ⇌ 3-Carboxy-4-methyl-2-oxopentanoate + H+ + NADH in the cytosol. 3-isopropylmalate dehydrogenase (EC 1.1.1.85), encoded by 526990.3.3319.peg. MetaNetX MNXR3132.
- 3-Carboxy-4-methyl-2-oxopentanoate + H+ → 4-methyl-2-oxopentanoate + CO2 in the cytosol. 2-Oxo-4-methyl-3-carboxypentanoate decarboxylation (EC 1.1.1.85), no gene assigned. MetaNetX MNXR3962.
- 3-Carboxy-2-hydroxy-4-methylpentanoate ⇌ 2-Isopropylmaleate + H2O in the cytosol. 3-isopropylmalate dehydratase (EC 4.2.1.33), encoded by 526990.3.3320_15.peg or 526990.3.3321_16.peg. MetaNetX MNXR3134.
- 2-Isopropylmaleate + H2O ⇌ 3-Carboxy-3-hydroxy-4-methylpentanoate in the cytosol. 2-isopropylmalate hydratase (EC 4.2.1.33), encoded by 526990.3.3320_15.peg or 526990.3.3321_16.peg. MetaNetX MNXR3133.
- H2O + L-leucine + NAD+ → 4-methyl-2-oxopentanoate + H+ + NADH + Ammonium in the cytosol. L-leucine:NAD+ oxidoreductase(deaminating) irreversible, encoded by 526990.3.262.peg.
- H2O + L-isoleucine + NAD+ → 3-methyl-2-oxopentanoate + H+ + NADH + Ammonium in the cytosol. ile-L[c]:nad[c]+ oxidoreductase(deaminating) irreversible, encoded by 526990.3.262.peg.
- 2-methylacetoacetyl-CoA(4-) + CoA → Acetyl-CoA + Propanoyl-CoA in the cytosol. 2-Methylacetyl-CoA thiolase (EC 2.3.1.16), encoded by BCERE0026_RS25020 or (BCERE0026_RS18765 or BCERE0026_RS16590 or BCERE0026_RS23400). MetaNetX MNXR342.
- L-erythro-3-Methylmalyl-CoA ⇌ H2O + H+ + Mesaconyl-CoA in the cytosol. (2R,3S)-2-methylmalyl-CoA hydro-lyase (2-methylfumaryl-CoA-forming), encoded by WP_002015250.1 or WP_002064880.1 or WP_002138524.1 or WP_002064005.1 or WP_002033079.1 or WP_002015489.1 or BCERE0026_RS21170.
- CoA + 3-oxopropanoate + NAD+ → Acetyl-CoA + CO2 + NADH in the cytosol. methylmalonate-semialdehyde dehydrogenase (malonic semialdehyde) (EC 1.2.1.27), encoded by BCERE0026_RS11325 or BCERE0026_RS10610. MetaNetX MNXR3607.

Genes: WP_002126277.1, BCERE0026_RS06405, BCERE0026_RS19485, WP_002065275.1, BCERE0026_RS10620, BCERE0026_RS19480, BCERE0026_RS19475, 526990.3.3318.peg, 526990.3.3315_6.peg, 526990.3.3316_7.peg, WP_002064436.1, WP_002166310.1, BCERE0026_RS12430, BCERE0026_RS06400, WP_000822948.1, BCERE0026_RS06395, BCERE0026_RS04065, BCERE0026_RS18585, BCERE0026_RS18580, BCERE0026_RS10600, BCERE0026_RS25030, BCERE0026_RS23405, BCERE0026_RS14960, BCERE0026_RS25035, BCERE0026_RS11565, 526990.3.3317.peg, BCERE0026_RS23030, WP_002067876.1, WP_002065285.1, 526990.3.3731.peg, BCERE0026_RS10605, WP_002065271.1, WP_002067994.1, BCERE0026_RS23395, 526990.3.3314_18.peg, 526990.3.3319.peg, 526990.3.3320_15.peg, 526990.3.3321_16.peg, 526990.3.262.peg, BCERE0026_RS25020, BCERE0026_RS18765, BCERE0026_RS16590, BCERE0026_RS23400, BCERE0026_RS11590, BCERE0026_RS11570, BCERE0026_RS11585, WP_002015250.1, WP_002064880.1, WP_002138524.1, WP_002064005.1, WP_002033079.1, WP_002015489.1, BCERE0026_RS21170, BCERE0026_RS11325, BCERE0026_RS10610